BH (cumbof/muODE): L-cysteine degradation II
Organism: an organism or community that the file does not name
7 reactions and 2 genes.

- H2O + Cystathionine → NH3 + 2-Oxobutyrate + L-Cysteine in the cytosol. L-cystathionine cysteine-lyase (deaminating; 2-oxobutanoate-forming) (EC 4.4.1.1, 4.4.1.28), encoded by CP136423_1_2064 or CP136423_1_866.
- H2O + L-Cysteine → H+ + Pyruvate + NH3 + H2S in the cytosol. L-Cysteine hydrogen-sulfide-lyase (deaminating; pyruvate-forming) (EC 4.4.1.1, 4.4.1.28), encoded by CP136423_1_2064 or CP136423_1_866.
- H2O + L-Cystine ⇌ Pyruvate + NH3 + Thiocysteine in the cytosol. L-Cystine L-Cysteine-lyase (deaminating) (EC 4.4.1.1, 4.4.1.28), encoded by CP136423_1_2064 or CP136423_1_866.
- H2O + Selenomethionine ⇌ NH3 + 2-Oxobutyrate + Methaneselenol in the cytosol. Selenomethionine methanethiol-lyase (deaminating) (EC 4.4.1.1, 4.4.1.28), encoded by CP136423_1_2064 or CP136423_1_866.
- H2O + Selenocystathionine ⇌ NH3 + 2-Oxobutyrate + Selenocysteine in the cytosol. Selenocystathionine Lysteine-lyase (deaminating) (EC 4.4.1.1, 4.4.1.28), encoded by CP136423_1_2064 or CP136423_1_866.
- H2O + 2-Aminobut-2-enoate → NH3 + 2-Oxobutyrate in the cytosol. 2-Aminobut-2-enoate aminohydrolase (spontaneous) (EC 4.4.1.1, 4.4.1.28), encoded by CP136423_1_2064 or CP136423_1_866.
- H2O + 2-iminiopropanoate → Pyruvate + NH3 in the cytosol. 2-iminopropanoate deaminase (EC 3.5.99.10), no gene assigned.

Genes: CP136423_1_2064, CP136423_1_866